streptorubin B biosynthesis in Roseicyclus elongatus
Subsystem of Roseibacterium-elongatum (paromita98/RECONSTRUCTION-OF-GENOME-SCALE-METABOLIC-MODEL), a genome-scale metabolic model of Roseicyclus elongatus. It holds 59 reactions and 10 genes.

reaction | equation | compartment | EC | gene rule | PMID
Dodecanoyl-[acyl-carrier protein]:malonyl-CoA C-acyltransferase(decarboxylating, oxoacyl- and enoyl-reducing) | H+ + NADH + (2E)-Dodecenoyl-[acp] → NAD + Dodecanoyl-ACP | cytosol | 1.3.1.9 | NZ_CP004372_1_2339154_2339912 or NZ_CP004372_1_2574531_2573767 or NZ_CP004372_1_564918_566282 or NZ_CP004372_1_686405_685023 | -
dodecanoyl-[acyl-carrier-protein]:malonyl-[acyl-carrier-protein] C-acyltransferase (decarboxylating) | H+ + Dodecanoyl-ACP + Malonyl-acyl-carrierprotein- → CO2 + 3-oxotetradecanoyl-acp + ACP | cytosol | 2.3.1.179, 2.3.1.41 | NZ_CP004372_1_2315392_2316636 or NZ_CP004372_1_2337921_2339135 or NZ_CP004372_1_2444544_2443573 or NZ_CP004372_1_2865011_2863818 or NZ_CP004372_1_564918_566282 or NZ_CP004372_1_686405_685023 | -
(3R)-3-Hydroxytetradecanoyl-[acyl-carrier-protein]:NADP+ oxidoreductase | NADP + HMA ⇌ H+ + NADPH + 3-oxotetradecanoyl-acp | cytosol | 1.1.1.100 | NZ_CP004372_1_2314027_2314761 or NZ_CP004372_1_564918_566282 or NZ_CP004372_1_686405_685023 | -
acetyl-CoA:[acyl-carrier-protein] S-acetyltransferase | Acetyl-CoA + ACP ⇌ CoA + Acetyl-ACP | cytosol | 2.3.1.180 | NZ_CP004372_1_2043467_2046484 or NZ_CP004372_1_2444544_2443573 or NZ_CP004372_1_564918_566282 or NZ_CP004372_1_686405_685023 | -
Acyl-[acyl-carrier-protein]:malonyl-[acyl-carrier-protein] C-acyltransferase (decarboxylating) | H+ + Malonyl-acyl-carrierprotein- + Acetyl-ACP → CO2 + Acetoacetyl-ACP + ACP | cytosol | 2.3.1.179, 2.3.1.41 | NZ_CP004372_1_2315392_2316636 or NZ_CP004372_1_2337921_2339135 or NZ_CP004372_1_2444544_2443573 or NZ_CP004372_1_2865011_2863818 or NZ_CP004372_1_564918_566282 or NZ_CP004372_1_686405_685023 | -
(3R)-3-Hydroxybutanoyl-[acyl-carrier protein]:NADP+ oxidoreductase | NADP + (R)-3-Hydroxybutanoyl-[acyl-carrier protein] ⇌ H+ + NADPH + Acetoacetyl-ACP | cytosol | 1.1.1.100 | NZ_CP004372_1_2314027_2314761 or NZ_CP004372_1_564918_566282 or NZ_CP004372_1_686405_685023 | -
(3R)-3-Hydroxybutanoyl-[acyl-carrier-protein] hydro-lyase | (R)-3-Hydroxybutanoyl-[acyl-carrier protein] → H2O + But-2-enoyl-[acyl-carrier protein] | cytosol | 4.2.1.59, 4.2.1.58, 4.2.1.60, 4.2.1.61 | - | -
Butyryl-[acyl-carrier protein]:malonyl-CoA C-acyltransferase(decarboxylating, oxoacyl- and enoyl-reducing) | H+ + NADH + But-2-enoyl-[acyl-carrier protein] → NAD + Butyryl-ACP | cytosol | 1.3.1.9 | NZ_CP004372_1_2339154_2339912 or NZ_CP004372_1_2574531_2573767 or NZ_CP004372_1_564918_566282 or NZ_CP004372_1_686405_685023 | -
butyryl-[acyl-carrier protein]:malonyl-[acyl-carrier-protein] C-acyltransferase (decarboxylating) | H+ + Butyryl-ACP + Malonyl-acyl-carrierprotein- → CO2 + 3-Oxohexanoyl-[acp] + ACP | cytosol | 2.3.1.179, 2.3.1.41 | NZ_CP004372_1_2315392_2316636 or NZ_CP004372_1_2337921_2339135 or NZ_CP004372_1_2444544_2443573 or NZ_CP004372_1_2865011_2863818 or NZ_CP004372_1_564918_566282 or NZ_CP004372_1_686405_685023 | -
(3R)-3-Hydroxyhexanoyl-[acyl-carrier-protein]:NADP+ oxidoreductase | NADP + D-3-Hydroxyhexanoyl-[acp] ⇌ H+ + NADPH + 3-Oxohexanoyl-[acp] | cytosol | 1.1.1.100 | NZ_CP004372_1_2314027_2314761 or NZ_CP004372_1_564918_566282 or NZ_CP004372_1_686405_685023 | -
3-hydroxyacyl-[acyl-carrier-protein] dehydratase (n-C4:0) | (R)-3-Hydroxyacyl-[acyl-carrier protein] ⇌ H2O + But-2-enoyl-[acyl-carrier protein] | cytosol | 4.2.1.59, 4.2.1.58, 4.2.1.60, 4.2.1.61 | - | -
(3R)-3-Hydroxybutanoyl-[acyl-carrier-protein] hydro-lyase | D-3-Hydroxyhexanoyl-[acp] ⇌ H2O + (2E)-Hexenoyl-[acp] | cytosol | 2.3.1.86 | NZ_CP004372_1_564918_566282 or NZ_CP004372_1_686405_685023 | -
Hexanoyl-[acyl-carrier protein]:malonyl-CoA C-acyltransferase(decarboxylating, oxoacyl- and enoyl-reducing) | H+ + NADH + (2E)-Hexenoyl-[acp] → NAD + Hexanoyl-ACP | cytosol | 1.3.1.9 | NZ_CP004372_1_2339154_2339912 or NZ_CP004372_1_2574531_2573767 or NZ_CP004372_1_564918_566282 or NZ_CP004372_1_686405_685023 | -
hexanoyl-[acyl-carrier protein]:malonyl-[acyl-carrier-protein] C-acyltransferase (decarboxylating) | H+ + Hexanoyl-ACP + Malonyl-acyl-carrierprotein- → CO2 + 3-oxooctanoyl-acp + ACP | cytosol | 2.3.1.179, 2.3.1.41 | NZ_CP004372_1_2315392_2316636 or NZ_CP004372_1_2337921_2339135 or NZ_CP004372_1_2444544_2443573 or NZ_CP004372_1_2865011_2863818 or NZ_CP004372_1_564918_566282 or NZ_CP004372_1_686405_685023 | -
(3R)-3-Hydroxyoctanoyl-[acyl-carrier-protein]:NADP+ oxidoreductase | NADP + (R)-3-Hydroxyoctanoyl-[acyl-carrier protein] ⇌ H+ + NADPH + 3-oxooctanoyl-acp | cytosol | 1.1.1.100 | NZ_CP004372_1_2314027_2314761 or NZ_CP004372_1_564918_566282 or NZ_CP004372_1_686405_685023 | -
(3R)-3-Hydroxypalmitoyl-[acyl-carrier-protein] hydro-lyase | R-3-hydroxypalmitoyl-acyl-carrierprotein- ⇌ H2O + (2E)-Hexadecenoyl-[acp] | cytosol | 2.3.1.86 | NZ_CP004372_1_564918_566282 or NZ_CP004372_1_686405_685023 | -
Hexadecanoyl-[acyl-carrier protein]:malonyl-CoA C-acyltransferase(decarboxylating, oxoacyl- and enoyl-reducing) | H+ + NADH + (2E)-Hexadecenoyl-[acp] → NAD + hexadecanoyl-acp | cytosol | 1.3.1.9 | NZ_CP004372_1_2339154_2339912 or NZ_CP004372_1_2574531_2573767 or NZ_CP004372_1_564918_566282 or NZ_CP004372_1_686405_685023 | -
trans hexadecenoyl-[acp] reductase | H+ + NADH + (2E)-Hexadecenoyl-[acp] → NAD + Palmitoyl-ACP | cytosol | 1.3.1.9 | NZ_CP004372_1_2339154_2339912 or NZ_CP004372_1_2574531_2573767 | -
3-oxoacyl-[acyl-carrier-protein] synthase (n-C18:0) | H+ + Malonyl-acyl-carrierprotein- + Palmitoyl-ACP → CO2 + ACP + 3-Oxooctadecanoyl-[acyl-carrier protein] | cytosol | 2.3.1.179, 2.3.1.41 | NZ_CP004372_1_2315392_2316636 or NZ_CP004372_1_2337921_2339135 or NZ_CP004372_1_2865011_2863818 | -
3-oxoacyl-[acyl-carrier-protein] reductase (n-C18:0) | H+ + NADPH + 3-Oxooctadecanoyl-[acyl-carrier protein] ⇌ NADP + R-3-Hydroxyoctadecanoyl-acyl-carrierprotein- | cytosol | 1.1.1.100 | NZ_CP004372_1_2314027_2314761 | -
3-hydroxyacyl-[acyl-carrier-protein] dehydratase (n-C18:0) | R-3-Hydroxyoctadecanoyl-acyl-carrierprotein- → H2O + trans-octadec-2-enoyl-[acyl-carrier protein] | cytosol | 4.2.1.59, 4.2.1.58, 4.2.1.60, 4.2.1.61 | - | -
(3R)-3-Hydroxybutanoyl-[acyl-carrier-protein] hydro-lyase | (R)-3-Hydroxyoctanoyl-[acyl-carrier protein] → H2O + (2E)-Octenoyl-[acp] | cytosol | 2.3.1.86 | NZ_CP004372_1_564918_566282 or NZ_CP004372_1_686405_685023 | -
Octanoyl-[acyl-carrier protein]:malonyl-CoA C-acyltransferase(decarboxylating, oxoacyl- and enoyl-reducing) | H+ + NADH + (2E)-Octenoyl-[acp] → NAD + Octanoyl-ACP | cytosol | 1.3.1.9 | NZ_CP004372_1_2339154_2339912 or NZ_CP004372_1_2574531_2573767 or NZ_CP004372_1_564918_566282 or NZ_CP004372_1_686405_685023 | -
Octanoyl-[acyl-carrier protein]:malonyl-[acyl-carrier-protein] C-acyltransferase (decarboxylating) | H+ + Octanoyl-ACP + Malonyl-acyl-carrierprotein- → CO2 + 3-oxodecanoyl-acp + ACP | cytosol | 2.3.1.179, 2.3.1.41 | NZ_CP004372_1_2315392_2316636 or NZ_CP004372_1_2337921_2339135 or NZ_CP004372_1_2444544_2443573 or NZ_CP004372_1_2865011_2863818 or NZ_CP004372_1_564918_566282 or NZ_CP004372_1_686405_685023 | -
(3R)-3-Hydroxydecanoyl-[acyl-carrier-protein]:NADP+ oxidoreductase | H+ + NADPH + 3-oxodecanoyl-acp → NADP + (R)-3-Hydroxydecanoyl-[acyl-carrier protein] | cytosol | 1.1.1.100 | NZ_CP004372_1_2314027_2314761 or NZ_CP004372_1_564918_566282 or NZ_CP004372_1_686405_685023 | -
(3R)-3-Hydroxybutanoyl-[acyl-carrier-protein] hydro-lyase | (R)-3-Hydroxydecanoyl-[acyl-carrier protein] ⇌ H2O + (2E)-Decenoyl-[acp] | cytosol | 2.3.1.86 | NZ_CP004372_1_564918_566282 or NZ_CP004372_1_686405_685023 | -
Decanoyl-[acyl-carrier protein]:malonyl-CoA C-acyltransferase(decarboxylating, oxoacyl- and enoyl-reducing) | H+ + NADH + (2E)-Decenoyl-[acp] → NAD + Decanoyl-ACP | cytosol | 1.3.1.9 | NZ_CP004372_1_2339154_2339912 or NZ_CP004372_1_2574531_2573767 or NZ_CP004372_1_564918_566282 or NZ_CP004372_1_686405_685023 | -
Decanoyl-[acyl-carrier protein]:malonyl-[acyl-carrier-protein] C-acyltransferase (decarboxylating) | H+ + Decanoyl-ACP + Malonyl-acyl-carrierprotein- → CO2 + 3-oxododecanoyl-acp + ACP | cytosol | 2.3.1.179, 2.3.1.41 | NZ_CP004372_1_2315392_2316636 or NZ_CP004372_1_2337921_2339135 or NZ_CP004372_1_2444544_2443573 or NZ_CP004372_1_2865011_2863818 or NZ_CP004372_1_564918_566282 or NZ_CP004372_1_686405_685023 | -
(3R)-3-Hydroxydodecanoyl-[acyl-carrier-protein]:NADP+ oxidoreductase | NADP + D-3-Hydroxydodecanoyl-[acp] ⇌ H+ + NADPH + 3-oxododecanoyl-acp | cytosol | 1.1.1.100 | NZ_CP004372_1_2314027_2314761 or NZ_CP004372_1_564918_566282 or NZ_CP004372_1_686405_685023 | -
(3R)-3-Hydroxypalmitoyl-[acyl-carrier-protein] hydro-lyase | HMA ⇌ H2O + (2E)-Tetradecenoyl-[acp] | cytosol | 2.3.1.86 | NZ_CP004372_1_564918_566282 or NZ_CP004372_1_686405_685023 | -
Tetradecanoyl-[acyl-carrier protein]:malonyl-CoA C-acyltransferase(decarboxylating, oxoacyl- and enoyl-reducing) | H+ + NADH + (2E)-Tetradecenoyl-[acp] → NAD + Myristoyl-ACP | cytosol | 1.3.1.9 | NZ_CP004372_1_2339154_2339912 or NZ_CP004372_1_2574531_2573767 or NZ_CP004372_1_564918_566282 or NZ_CP004372_1_686405_685023 | -
Tetradecanoyl-[acyl-carrier protein]:malonyl-[acyl-carrier-protein] C-acyltransferase (decarboxylating) | H+ + Myristoyl-ACP + Malonyl-acyl-carrierprotein- → CO2 + 3-oxohexadecanoyl-acp + ACP | cytosol | 2.3.1.179, 2.3.1.41 | NZ_CP004372_1_2315392_2316636 or NZ_CP004372_1_2337921_2339135 or NZ_CP004372_1_2444544_2443573 or NZ_CP004372_1_2865011_2863818 or NZ_CP004372_1_564918_566282 or NZ_CP004372_1_686405_685023 | -
(3R)-3-Hydroxypalmitoyl-[acyl-carrier-protein]:NADP+ oxidoreductase | NADP + R-3-hydroxypalmitoyl-acyl-carrierprotein- ⇌ H+ + NADPH + 3-oxohexadecanoyl-acp | cytosol | 1.1.1.100 | NZ_CP004372_1_2314027_2314761 or NZ_CP004372_1_564918_566282 or NZ_CP004372_1_686405_685023 | -
acyl-[acyl-carrier-protein]:NAD+ oxidoreductase | H+ + NADH + trans-2,3-Dehydroacyl-[acyl-carrier protein] → NAD + Acyl-[acyl-carrier protein] | cytosol | 1.3.1.9 | NZ_CP004372_1_2339154_2339912 or NZ_CP004372_1_2574531_2573767 | -
(3R)-3-Hydroxypalmitoyl-[acyl-carrier protein] hydro-lyase | R-3-hydroxypalmitoyl-acyl-carrierprotein- ⇌ H2O + 2-Hexadecenoyl-[acyl-carrier protein] | cytosol | 4.2.1.59, 4.2.1.58, 4.2.1.60, 4.2.1.61 | - | -
rxn07579 | H+ + NADH + (2E)-Octadecenoyl-[acp] → NAD + Stearoyl-[acyl-carrier protein] | cytosol | 1.3.1.9 | NZ_CP004372_1_2339154_2339912 or NZ_CP004372_1_2574531_2573767 | -
3-oxoacyl-[acyl-carrier-protein] synthase (n-C12:1) | H+ + Malonyl-acyl-carrierprotein- + cis-dec-3-enoyl-[acyl-carrier protein] → CO2 + ACP + 3-oxo-cis-dodec-5-enoyl-[acyl-carrier protein] | cytosol | 2.3.1.179, 2.3.1.41 | NZ_CP004372_1_2315392_2316636 or NZ_CP004372_1_2337921_2339135 or NZ_CP004372_1_2865011_2863818 | -
3-oxoacyl-[acyl-carrier-protein] reductase (n-C12:1) | H+ + NADPH + 3-oxo-cis-dodec-5-enoyl-[acyl-carrier protein] ⇌ NADP + (R)-3-hydroxy-cis-dodec-5-enoyl-[acyl-carrier protein] | cytosol | 1.1.1.100 | NZ_CP004372_1_2314027_2314761 | -
3-hydroxyacyl-[acyl-carrier-protein] dehydratase (n-C12:1) | (R)-3-hydroxy-cis-dodec-5-enoyl-[acyl-carrier protein] → H2O + trans-3-cis-5-dodecenoyl-[acyl-carrier protein] | cytosol | 4.2.1.59, 4.2.1.58, 4.2.1.60, 4.2.1.61 | - | -
enoyl-[acyl-carrier-protein] reductase (NADH) (n-C12:1) | H+ + NADH + trans-3-cis-5-dodecenoyl-[acyl-carrier protein] ⇌ NAD + cis-dodec-5-enoyl-[acyl-carrier protein] | cytosol | 1.3.1.9 | NZ_CP004372_1_2339154_2339912 or NZ_CP004372_1_2574531_2573767 | -
3-oxoacyl-[acyl-carrier-protein] synthase (n-C14:1) | H+ + Malonyl-acyl-carrierprotein- + cis-dodec-5-enoyl-[acyl-carrier protein] → CO2 + ACP + 3-oxo-cis-myristol-7-eoyl-[acyl-carrier protein] | cytosol | 2.3.1.179, 2.3.1.41 | NZ_CP004372_1_2315392_2316636 or NZ_CP004372_1_2337921_2339135 or NZ_CP004372_1_2865011_2863818 | -
3-oxoacyl-[acyl-carrier-protein] reductase (n-C14:1) | H+ + NADPH + 3-oxo-cis-myristol-7-eoyl-[acyl-carrier protein] ⇌ NADP + (R)-3-hydroxy-cis-myristol-7-eoyl-[acyl-carrier protein] | cytosol | 1.1.1.100 | NZ_CP004372_1_2314027_2314761 | -
3-hydroxyacyl-[acyl-carrier-protein] dehydratase (n-C14:1) | (R)-3-hydroxy-cis-myristol-7-eoyl-[acyl-carrier protein] → H2O + trans-3-cis-7-myristoleoyl-[acyl-carrier protein] | cytosol | 4.2.1.59, 4.2.1.58, 4.2.1.60, 4.2.1.61 | - | -
enoyl-[acyl-carrier-protein] reductase (NADH) (n-C14:1) | H+ + NADH + trans-3-cis-7-myristoleoyl-[acyl-carrier protein] ⇌ NAD + Tetradecenoyl-ACP | cytosol | 1.3.1.9 | NZ_CP004372_1_2339154_2339912 or NZ_CP004372_1_2574531_2573767 | -
3-oxoacyl-[acyl-carrier-protein] synthase (n-C16:1) | H+ + Malonyl-acyl-carrierprotein- + Tetradecenoyl-ACP → CO2 + ACP + 3-oxo-cis-palm-9-eoyl-[acyl-carrier protein] | cytosol | 2.3.1.179, 2.3.1.41 | NZ_CP004372_1_2315392_2316636 or NZ_CP004372_1_2337921_2339135 or NZ_CP004372_1_2865011_2863818 | -
3-oxoacyl-[acyl-carrier-protein] reductase (n-C16:1) | H+ + NADPH + 3-oxo-cis-palm-9-eoyl-[acyl-carrier protein] ⇌ NADP + (R)-3-hydroxy-cis-palm-9-eoyl-[acyl-carrier protein] | cytosol | 1.1.1.100 | NZ_CP004372_1_2314027_2314761 | -
3-hydroxyacyl-[acyl-carrier-protein] dehydratase (n-C16:1) | (R)-3-hydroxy-cis-palm-9-eoyl-[acyl-carrier protein] → H2O + trans-3-cis-9-palmitoleoyl-[acyl-carrier protein] | cytosol | 4.2.1.59, 4.2.1.58, 4.2.1.60, 4.2.1.61 | - | -
enoyl-[acyl-carrier-protein] reductase (NADH) (n-C16:1) | H+ + NADH + trans-3-cis-9-palmitoleoyl-[acyl-carrier protein] ⇌ NAD + Hexadecenoyl-ACP | cytosol | 1.3.1.9 | NZ_CP004372_1_2339154_2339912 or NZ_CP004372_1_2574531_2573767 | -
3-oxoacyl-[acyl-carrier-protein] synthase (n-C18:1) | H+ + Malonyl-acyl-carrierprotein- + Hexadecenoyl-ACP → CO2 + ACP + 3-oxo-cis-vacc-11-enoyl-[acyl-carrier protein] | cytosol | 2.3.1.179, 2.3.1.41 | NZ_CP004372_1_2315392_2316636 or NZ_CP004372_1_2337921_2339135 or NZ_CP004372_1_2865011_2863818 | -
3-oxoacyl-[acyl-carrier-protein] reductase (n-C18:1) | H+ + NADPH + 3-oxo-cis-vacc-11-enoyl-[acyl-carrier protein] ⇌ NADP + (R)-3-hydroxy-cis-vacc-11-enoyl-[acyl-carrier protein] | cytosol | 1.1.1.100 | NZ_CP004372_1_2314027_2314761 | -
3-hydroxyacyl-[acyl-carrier-protein] dehydratase (n-C18:1) | (R)-3-hydroxy-cis-vacc-11-enoyl-[acyl-carrier protein] → H2O + trans-3-cis-11-vacceoyl-[acyl-carrier protein] | cytosol | 4.2.1.59, 4.2.1.58, 4.2.1.60, 4.2.1.61 | - | -
enoyl-[acyl-carrier-protein] reductase (NADH) (n-C18:1) | H+ + NADH + trans-3-cis-11-vacceoyl-[acyl-carrier protein] ⇌ NAD + Octadecenoyl-ACP | cytosol | 1.3.1.9 | NZ_CP004372_1_2339154_2339912 or NZ_CP004372_1_2574531_2573767 | -
beta-ketoacyl-ACP synthase (2) | H+ + Acetyl-CoA + Malonyl-acyl-carrierprotein- → CO2 + CoA + Acetoacetyl-ACP | cytosol | 2.3.1.180 | NZ_CP004372_1_2444544_2443573 | -
b-ketoacyl synthetase (Iso-C14:0) | 12 H+ + 8 NADPH + 4 Malonyl-acyl-carrierprotein- + Iso-C6:0 ACP → 4 H2O + 4 CO2 + 8 NADP + 4 ACP + Iso-C14:0 ACP | cytosol | 2.3.1.179, 2.3.1.41 | NZ_CP004372_1_2315392_2316636 or NZ_CP004372_1_2337921_2339135 or NZ_CP004372_1_2865011_2863818 | -
b-ketoacyl synthetase (Iso-C15:0) | 12 H+ + 8 NADPH + 4 Malonyl-acyl-carrierprotein- + Iso-C7:0 ACP → 4 H2O + 4 CO2 + 8 NADP + 4 ACP + iso-C15:0 ACP | cytosol | 2.3.1.179, 2.3.1.41 | NZ_CP004372_1_2315392_2316636 or NZ_CP004372_1_2337921_2339135 or NZ_CP004372_1_2865011_2863818 | -
b-ketoacyl synthetase (C15:0) | 15 H+ + 10 NADPH + 5 Malonyl-acyl-carrierprotein- + Fatty Acid (n-C5:0 ACP) → 5 H2O + 5 CO2 + 10 NADP + 5 ACP + pentadecanoyl-ACP (n-C15:0ACP) | cytosol | 2.3.1.179, 2.3.1.41 | NZ_CP004372_1_2315392_2316636 or NZ_CP004372_1_2337921_2339135 or NZ_CP004372_1_2865011_2863818 | -
b-ketoacyl synthetase (Iso-C16:0) | 15 H+ + 10 NADPH + 5 Malonyl-acyl-carrierprotein- + Iso-C6:0 ACP → 5 H2O + 5 CO2 + 10 NADP + 5 ACP + Iso-C16:0 ACP | cytosol | 2.3.1.179, 2.3.1.41 | NZ_CP004372_1_2315392_2316636 or NZ_CP004372_1_2337921_2339135 or NZ_CP004372_1_2865011_2863818 | -
b-ketoacyl synthetase (C17:0) | 18 H+ + 12 NADPH + 6 Malonyl-acyl-carrierprotein- + Fatty Acid (n-C5:0 ACP) → 6 H2O + 6 CO2 + 12 NADP + 6 ACP + heptadecanoyl-ACP (n-C17:0ACP) | cytosol | 2.3.1.179, 2.3.1.41 | NZ_CP004372_1_2315392_2316636 or NZ_CP004372_1_2337921_2339135 or NZ_CP004372_1_2865011_2863818 | -
MALONYL-ACPDECARBOX-RXN | H+ + Malonyl-acyl-carrierprotein- → CO2 + Acetyl-ACP | cytosol | 2.3.1.179, 2.3.1.41 | NZ_CP004372_1_2315392_2316636 or NZ_CP004372_1_2337921_2339135 or NZ_CP004372_1_2865011_2863818 | -